gluconeogenesis in Arabidopsis thaliana
Subsystem of Arnold2014_WT_Cntl_Loopless_tpt1 (HAHerrmann/FluxSamplingCol0Fum2), a genome-scale metabolic model of Arabidopsis thaliana. It holds 3 reactions and 11 genes.

1. Mal dehydrogenase, EC 1.1.1.37
   Malate + NAD+ <=> Oxaloacetate + NADH  (cytosol)
   Genes: c-NAD-MDH2 [AT5G43330] or c-NAD-MDH3 [AT5G56720] or PMDH1 [AT2G22780] or PMDH2 [AT5G09660]

2. PEP carboxylase, EC 4.1.1.49
   Oxaloacetate + ATP => ADP + Phosphoenolpyruvate + CO2, carbon dioxide  (cytosol)
   Genes: PCK2 [AT5G65690] or PCK1 [AT4G37870] Closed in the default model.

3. PEP carboxylase, EC 4.1.1.31
   Oxaloacetate + Orthophosphate <=> Bicarbonate + Phosphoenolpyruvate  (cytosol)
   Genes: 4*(PPC1 [AT1G53310] or PPC2 [AT2G42600] or PPC3 [AT3G14940] or PPC4 [AT1G68750])